Vitamin B12 metabolism in Salmonella enterica subsp enterica serovar Infantis str SARB27
Subsystem of AGORA2 Salmonella enterica subsp enterica serovar Infantis str SARB27, a genome-scale metabolic model of Salmonella enterica subsp enterica serovar Infantis str SARB27, version 2.01. It holds 36 reactions and 30 genes.

1. Cobinamide adenyltransferase, EC 2.5.1.17
   ATP + Cobinamide + H+ ⇌ Adenosyl cobinamide + triphosphate(5-)  (cytosol)
   Genes: SEENIN0B_RS13340

2. Adenosyl cobinamide kinase, EC 2.7.1.156
   Adenosyl cobinamide + ATP → Adenosyl cobinamide phosphate + ADP + H+  (cytosol)
   Genes: SEENIN0B_RS16370 or (SEENIN0B_RS07390 or WP_000951818.1)

3. Adenosyl cobinamide phosphate guanyltransferase, EC 2.7.1.156
   Adenosyl cobinamide phosphate + GTP + H+ → Adenosine-GDP-cobinamide + Diphosphate  (cytosol)
   Genes: 596155.6.2084_35.peg

4. Adenosylcobalamin 5-phosphate synthase, EC 3.1.3.73
   Adenosine-GDP-cobinamide + N1-(alpha-D-ribosyl)-5,6-dimethylbenzimidazole → Adenosylcobalamin + GMP + H+  (cytosol)
   Genes: 596155.6.2083_37.peg

5. Adenosyl cobinamide kinase (GTP), EC 2.7.1.156
   Adenosyl cobinamide + GTP → Adenosyl cobinamide phosphate + GDP + H+  (cytosol)
   Genes: SEENIN0B_RS16370 or (WP_000951818.1 or SEENIN0B_RS07390)

6. NADH cobIIalamin oxidoreductase, EC 1.16.1.4
   2 Cob(I)alamin + H+ + NAD+ ⇌ 2 Cob(II)alamin + NADH  (cytosol)
   Genes: SEENIN0B_RS16540

7. precorrin-3B C17-methyltransferase, EC 2.1.1.131
   S-Adenosyl-L-methionine + cobalt-precorrin 3 → S-Adenosyl-L-homocysteine + cobalt-precorrin 4  (cytosol)
   Genes: 596155.6.2093_9.peg or 596155.6.2094_9.peg

8. S adenosyl L methionine precorrin 1 C methyltransferase
   S-Adenosyl-L-methionine + Precorrin 1 ⇌ S-Adenosyl-L-homocysteine + dihydrosirohydrochlorin  (cytosol)
   Genes: SEENIN0B_RS23190

9. S adenosyl L methionine uroporphyrinogen III C methyltransferase
   S-Adenosyl-L-methionine + Uroporphyrinogen III ⇌ S-Adenosyl-L-homocysteine + H+ + Precorrin 1  (cytosol)
   Genes: SEENIN0B_RS23190

10. precorrin-2 C20-methyltransferase, EC 2.1.1.130
   S-Adenosyl-L-methionine + dihydrosirohydrochlorin → S-Adenosyl-L-homocysteine + H+ + Precorrin 3 A  (cytosol)
   Genes: 596155.6.2090.peg

11. sirohydrochlorin dehydrogenase (NAD), EC 1.3.1.76, 2.1.1.107
   dihydrosirohydrochlorin + NAD+ → H+ + NADH + sirohydrochlorin  (cytosol)
   Genes: 596155.6.3577_1_2.peg or 596155.6.3577_1_2.peg

12. sirohydrochlorin cobaltochelatase, irreversible, EC 4.99.1.3
   Co2+ + sirohydrochlorin → cobalt-precorrin 2 + H+  (cytosol)
   Genes: 596155.6.2091_3.peg

13. sirohydrochlorin ferrochelatase, EC 2.1.1.107, 1.3.1.76, 4.99.1.4
   Fe2+ + sirohydrochlorin → 3 H+ + Siroheme  (cytosol)
   Genes: SEENIN0B_RS23190 or SEENIN0B_RS16405

14. precorrin-4 C11-methyltransferase, EC 2.1.1.133
   S-Adenosyl-L-methionine + cobalt-precorrin 4 → S-Adenosyl-L-homocysteine + cobalt-precorrin 5 + H+  (cytosol)

15. precorrin-5 C1-methyltransferase, EC 2.1.1.-
   S-Adenosyl-L-methionine + cobalt-precorrin 5 + H2O → Acetaldehyde + S-Adenosyl-L-homocysteine + cobalt-precorrin 6 + H+  (cytosol)

16. precorrin-6A reductase, EC 1.3.1.54
   cobalt-precorrin 6 + H+ + NADPH → cobalt-dihydro-precorrin 6 + NADP+  (cytosol)
   Genes: 596155.6.2092_15.peg

17. precorrin-6Y C5,15-methyltransferase (decarboxylating), EC 2.1.1.132
   2 S-Adenosyl-L-methionine + cobalt-dihydro-precorrin 6 → 2 S-Adenosyl-L-homocysteine + CO2 + cobalt-precorrin 8 + H+  (cytosol)
   Genes: 596155.6.2097_21.peg

18. precorrin-8X methylmutase, EC 5.4.1.2
   cobalt-precorrin 8 ⇌ Cobyrinate  (cytosol)
   Genes: 596155.6.2099_24.peg

19. Cob(II)yrinate a,c-diamide synthase (glutamine-hydrolysing), EC 6.3.1.-
   2 ATP + Cobyrinate + 2 L-glutamine + H2O → 2 ADP + Cob(II)yrinate a,c diamide + 2 L-glutamate + H+ + Diphosphate  (cytosol)
   Genes: 596155.6.2101_27.peg

20. cob(II)yrinic acid a,c-diamide reductase, EC 1.16.8.1
   2 Cob(II)yrinate a,c diamide + NADH → 2 Cob(I)yrinate a,c diamide + H+ + NAD+  (cytosol)

21. cob(I)yrinic acid a,c-diamide adenosyltransferase, EC 2.5.1.17
   ATP + Cob(I)yrinate a,c diamide + H+ → Adenosyl cobyrinate diamide + triphosphate(5-)  (cytosol)
   Genes: 596155.6.1405_29.peg or 596155.6.2116_31.peg

22. adenosylcobyric acid synthase (glutamine-hydrolysing), EC 6.3.5.10
   Adenosyl cobyrinate diamide + 4 ATP + 4 L-glutamine + 4 H2O → adenosyl-cobyric acid + 4 ADP + 4 L-glutamate + 4 H+ + 4 phosphate  (cytosol)
   Genes: 596155.6.2085.peg

23. adenosylcobinamide-phosphate synthase, EC 6.3.1.10
   adenosyl-cobyric acid + 1-Aminopropan-2-ol + ATP → Adenosyl cobinamide + ADP + H+ + phosphate  (cytosol)
   Genes: 596155.6.1971.peg

24. adenosylcobinamide-phosphate synthase, EC 6.3.1.10
   adenosyl-cobyric acid + D-1-Aminopropan-2-ol O-phosphate + ATP → Adenosyl cobinamide phosphate + ADP + H+ + phosphate  (cytosol)
   Genes: 596155.6.2100_33.peg

25. Precorrin-5 C1-methyltransferase, step 2
   S-Adenosyl-L-methionine + Cobalt-precorrin-5b → S-Adenosyl-L-homocysteine + cobalt-precorrin 6  (cytosol)
   Genes: 596155.6.2098_13.peg

26. Oxygen Independent coproporphyrinogen-III oxidase, EC 1.3.99.22
   2 S-Adenosyl-L-methionine + Coproporphyrinogen III → 2 CO2 + 2 5-Deoxyadenosine + 2 L-methionine + Protoporphyrinogen IX  (cytosol)
   Genes: SEENIN0B_RS25635

27. protoporphyrinogen oxidase (anaerobic), EC 1.3.3.4
   3 Fumarate + Protoporphyrinogen IX → Protoporphyrin + 3 Succinate  (cytosol)
   Genes: SEENIN0B_RS25580

28. L threonine kinase, EC 2.7.1.177
   ATP + L-threonine → ADP + H+ + L-Threonine O-3-phosphate  (cytosol)

29. threonine-phosphate decarboxylase, EC 4.1.1.81
   H+ + L-Threonine O-3-phosphate → D-1-Aminopropan-2-ol O-phosphate + CO2  (cytosol)
   Genes: 596155.6.681.peg

30. precorrin-3B C17-methyltransferase, EC 2.1.1.131
   S-Adenosyl-L-methionine + Precorrin 3B → S-Adenosyl-L-homocysteine + 3 H+ + Precorrin 4  (cytosol)
   Genes: 596155.6.2093_9.peg or 596155.6.2094_9.peg

31. precorrin-4 C11-methyltransferase, EC 2.1.1.133
   S-Adenosyl-L-methionine + Precorrin 4 → S-Adenosyl-L-homocysteine + H+ + Precorrin 5  (cytosol)
   Genes: 596155.6.2095.peg

32. precorrin-6A reductase, EC 1.3.1.54
   H+ + NADPH + Precorrin 6A → NADP+ + Precorrin 6B  (cytosol)
   Genes: 596155.6.2092_15.peg

33. precorrin-6Y C5,15-methyltransferase (decarboxylating), EC 2.1.1.132
   2 S-Adenosyl-L-methionine + Precorrin 6B → 2 S-Adenosyl-L-homocysteine + CO2 + 2 H+ + Precorrin 8  (cytosol)
   Genes: 596155.6.2096_17.peg

34. precorrin-8X methylmutase, EC 5.4.1.2
   H+ + Precorrin 8 → Hydrogenobyrinate  (cytosol)
   Genes: 596155.6.2099_24.peg

35. Hydrogenobyrinate  <=> Hydrogenobyrinate a,c diamide, EC 6.3.5.9, 6.3.5.11
   2 ATP + 2 L-glutamine + H2O + Hydrogenobyrinate → 2 ADP + 2 L-glutamate + H+ + Hydrogenobyrinate a,c diamide + Diphosphate  (cytosol)
   Genes: 596155.6.2101_27.peg

36. alpha-ribazole 5-phosphate phosphatase, EC 3.1.3.-
   N1-(5-Phospho-alpha-D-ribosyl)-5,6-dimethylbenzimidazole + H2O → phosphate + N1-(alpha-D-ribosyl)-5,6-dimethylbenzimidazole  (cytosol)
   Genes: SEENIN0B_RS09995